bin.3.orig (franciscozorrilla/metaGEM): Cysteine Metabolism
Organism: an organism or community that the file does not name
4 reactions and 3 genes.
The model file names no subsystems; reactions are grouped by the subsystem or pathway that their identifiers have in BiGG, VMH, KEGG or MetaCyc, so a group may be only a fragment of its pathway.

1. Alanyl aminopeptidase (cys-gly), EC 3.4.13.18
   Cys-Gly + H2O → L-Cysteine + Glycine  (cytosol)
   Genes: NODE_629_length_4575_cov_3_105752

2. 3',5'-bisphosphate nucleotidase, EC 3.1.3.7
   H2O + Adenosine 3',5'-bisphosphate → AMP + Phosphate  (cytosol)

3. Sulfate adenyltransferase, EC 2.7.7.4
   ATP + GTP + H2O + Sulfate → Adenosine 5'-phosphosulfate + GDP + Phosphate + Diphosphate  (cytosol)
   Genes: NODE_1618_length_2534_cov_3_655103

4. Adenylyl-sulfate kinase, EC 2.7.1.25
   Adenosine 5'-phosphosulfate + ATP → ADP + H+ + 3'-Phosphoadenylyl sulfate  (cytosol)
   Genes: NODE_219_length_8450_cov_3_041453